One subsystem of 230_or_mb1_mdr_rdr_dp_mb2_lib_bz_fix (JorgeAEP/JorgeEspejel_MasterThesis), a genome-scale metabolic model of an organism or community that the file does not name: 17 reactions and 24 genes.
The model file names no subsystems; reactions are grouped by the subsystem or pathway that their identifiers have in BiGG, VMH, KEGG or MetaCyc, so a group may be only a fragment of its pathway.

1. 3-sulfino-alanine transaminase (irreversible), EC 2.6.1.1
   3-Sulfino-L-alanine + 2-Oxoglutarate ⇌ 3-Sulfinopyruvate + L-Glutamate  (cytosol)

2. Alanyl aminopeptidase (cys-gly), EC 3.4.11.1, 3.4.11.2, 3.4.11.23, 3.4.13.-, 3.4.13.18
   Cys Gly + H2O → L-Cysteine + Glycine  (cytosol)
   Genes: OLAFBI_00162 or OLAFBI_01013 or OLAFBI_02755 or OLAFBI_03851 or OLAFBI_04564 or (OLAFBI_03838 and OLAFBI_04532)

3. Cysteine Desulfhydrase, EC 4.4.1.1, 4.4.1.28, 4.4.1.8
   L-Cysteine + H2O → Hydrogen sulfide + Ammonium + Pyruvate  (cytosol)
   Genes: OLAFBI_02772 or OLAFBI_03541 or OLAFBI_02772

4. Cysteine synthase, EC 2.5.1.47, 2.5.1.65
   O-Acetyl-L-serine + Hydrogen sulfide → Acetate + L-Cysteine + H+  (cytosol)
   Genes: OLAFBI_03533 or OLAFBI_04671

5. Cysteine desulfurase
   L-Cysteine ⇌ L-Alanine + Sulfur  (cytosol)
   Genes: OLAFBI_01013

6. Cysteine transaminase, EC 2.6.1.1, 2.6.1.3
   2-Oxoglutarate + L-Cysteine → L-Glutamate + Mercaptopyruvate  (cytosol)
   Genes: OLAFBI_03821

7. ASPA2
   3-Sulfino-L-alanine + 2-Oxoglutarate → L-Glutamate + 3-Sulfinopyruvate  (cytosol)
   Genes: OLAFBI_03821

8. D-cysteine desulfhydrase, EC 4.4.1.15
   D-Cysteine + H2O → Hydrogen sulfide + Ammonium + Pyruvate  (cytosol)
   Genes: OLAFBI_04044

9. Sulfate adenyltransferase, EC 2.7.7.4
   ATP + GTP + H2O + Sulfate → Adenosine 5'-phosphosulfate + GDP + Phosphate + Diphosphate  (cytosol)
   Genes: OLAFBI_03549

10. Adenylyl-sulfate kinase, EC 2.7.1.25
   Adenosine 5'-phosphosulfate + ATP → ADP + H+ + 3'-Phosphoadenylyl sulfate  (cytosol)
   Genes: OLAFBI_02013 or OLAFBI_03549

11. Phosphoadenylyl-sulfate reductase (thioredoxin), EC 1.8.4.8
   3'-Phosphoadenylyl sulfate + Reduced thioredoxin → 2 H+ + Adenosine 3',5'-bisphosphate + Sulfite + Oxidized thioredoxin  (cytosol)
   Genes: OLAFBI_00207 or OLAFBI_03281 or OLAFBI_03384 or OLAFBI_03683

12. 3',5'-bisphosphate nucleotidase, EC 3.1.3.7, 3.1.3.97
   H2O + Adenosine 3',5'-bisphosphate → AMP + Phosphate  (cytosol)
   Genes: OLAFBI_03480

13. Sulfite reductase (NADPH2), EC 1.8.1.2
   5 H+ + 3 NADPH + Sulfite → 3 H2O + Hydrogen sulfide + 3 NADP+  (cytosol)
   Genes: OLAFBI_03550 or (OLAFBI_03283 and OLAFBI_03550)

14. Serine O-acetyltransferase, EC 2.3.1.30
   Acetyl-CoA + L-Serine ⇌ O-Acetyl-L-serine + CoA  (cytosol)
   Genes: OLAFBI_04672 or OLAFBI_04686

15. Cysteine synthase  Thiosulfate, EC 2.5.1.47, 2.5.1.49, 4.2.99.8
   O-Acetyl-L-serine + Reduced thioredoxin + Thiosulfate → Acetate + L-Cysteine + H+ + Sulfite + Oxidized thioredoxin  (cytosol)
   Genes: OLAFBI_04671

16. O-acetyl-L-serine sulfhydrylase, EC 2.5.1.47
   O-Acetyl-L-serine + Thiosulfate → Acetate + S-Sulfo-L-cysteine  (cytosol)
   Genes: OLAFBI_04671

17. S-sulfo-L-cysteine sulfite lyase
   2 Reduced glutathione + S-Sulfo-L-cysteine → L-Cysteine + Oxidized glutathione + H+ + Sulfite  (cytosol)

Subsystem: Cysteine Metabolism